Gut microbiome atlas model msp_0611: Streptomycin biosynthesis
Organism: Bacteroidales bacterium H2 / [Prevotella] sp. CAG:251 (metagenomic species pangenome msp_0611)
7 reactions.
The model file names no subsystems; reactions are grouped by the subsystem or pathway that their identifiers have in BiGG, VMH, KEGG or MetaCyc, so a group may be only a fragment of its pathway.

- ATP + D-Glucose → ADP + D-glucose-6-phosphate in the cytosol. ATP:D-glucose 6-phosphotransferase (EC 2.7.1.1, 2.7.1.2), no gene assigned.
- D-glucose-6-phosphate ⇌ Inositol 3-phosphate in the cytosol. 1D-myo-inositol-3-phosphate lyase (isomerizing) (EC 5.5.1.4), no gene assigned.
- H2O + Inositol 3-phosphate → Phosphate + H+ + L-Inositol in the cytosol. 1D-myo-Inositol 3-phosphate phosphahydrolase (EC 3.1.3.25), no gene assigned.
- Glucose-1-phosphate + TTP ⇌ PPi + dTDPglucose in the cytosol. dTTP:alpha-D-glucose-1-phosphate thymidylyltransferase (EC 2.7.7.24, 2.7.7.33), no gene assigned.
- dTDPglucose → H2O + dTDP-4-oxo-6-deoxy-D-glucose in the cytosol. dTDPglucose 4,6-hydro-lyase (EC 4.2.1.46), no gene assigned.
- dTDP-4-oxo-6-deoxy-D-glucose ⇌ dTDP-4-oxo-L-rhamnose in the cytosol. dTDP-4-dehydro-6-deoxy-D-glucose 3,5-epimerase (EC 5.1.3.13), no gene assigned.
- NADPH + H+ + dTDP-4-oxo-L-rhamnose → NADP + dTDP-rhamnose in the cytosol. dTDP-6-deoxy-L-mannose:NADP+ 4-oxidoreductase (EC 1.1.1.133), no gene assigned.